A KEGG organism pathway
Organism: Wolbachia endosymbiont of Drosophila yakuba (Prokaryotes > Bacteria > Alphaproteobacteria > Wolbachia)
Derived from the reference map by orthology, which does not show that the pathway is active here.

Reaction sequence 1
1. Oxaloacetate + Acetyl-CoA => Citrate. Citrate + CoA <=> Acetyl-CoA + H2O + Oxaloacetate (R00351, EC 2.3.3.1). Catalysed by citrate synthase: gltA (wYak_08320).
2. Citrate => Isocitrate. Citrate <=> cis-Aconitate + H2O (R01325, EC 4.2.1.3). Catalysed by aconitate hydratase A / 2-methylisocitrate dehydratase: acnA (wYak_03630). Then: Isocitrate <=> cis-Aconitate + H2O (R01900, EC 4.2.1.3). Catalysed by aconitate hydratase A / 2-methylisocitrate dehydratase: acnA. Alternatively: Citrate <=> Isocitrate (R01324, EC 4.2.1.3). Catalysed by aconitate hydratase A / 2-methylisocitrate dehydratase: acnA.
3. Isocitrate => 2-Oxoglutarate. Isocitrate + NADP+ <=> Oxalosuccinate + NADPH + H+ (R01899, EC 1.1.1.42). Catalysed by isocitrate dehydrogenase: wYak_05280. Then: Oxalosuccinate <=> 2-Oxoglutarate + CO2 (R00268, EC 1.1.1.42). Catalysed by isocitrate dehydrogenase: wYak_05280. Alternatively: Isocitrate + NADP+ <=> 2-Oxoglutarate + CO2 + NADPH + H+ (R00267, EC 1.1.1.42). Catalysed by isocitrate dehydrogenase: wYak_05280.

Further reactions
N-Acetyl-L-glutamate => N-Acetyl-L-glutamate 5-phosphate. ATP + N-Acetyl-L-glutamate <=> ADP + N-Acetyl-L-glutamate 5-phosphate (R02649, EC 2.7.2.8). Catalysed by acetylglutamate kinase: argB (wYak_02730).
N-Acetyl-L-glutamate 5-semialdehyde => N-Acetylornithine. N-Acetylornithine + 2-Oxoglutarate <=> N-Acetyl-L-glutamate 5-semialdehyde + L-Glutamate (R02283, EC 2.6.1.11). Catalysed by acetylornithine/N-succinyldiaminopimelate aminotransferase: argD1 (wYak_10070), argD2 (wYak_11830).
L-Aspartate => 4-Phospho-L-aspartate. ATP + L-Aspartate <=> ADP + 4-Phospho-L-aspartate (R00480, EC 2.7.2.4). Catalysed by aspartate kinase: lysC (wYak_06500).
4-Phospho-L-aspartate => L-Aspartate 4-semialdehyde. L-Aspartate 4-semialdehyde + Orthophosphate + NADP+ <=> 4-Phospho-L-aspartate + NADPH + H+ (R02291, EC 1.2.1.11). Catalysed by aspartate-semialdehyde dehydrogenase: asd (wYak_06550).
Links 2-Oxoglutarate + L-Phenylalanine and L-Glutamate + Phenylpyruvate. L-Phenylalanine + 2-Oxoglutarate <=> Phenylpyruvate + L-Glutamate (R00694, EC 2.6.1.1). Catalysed by aspartate aminotransferase: aspC (wYak_07290).
Links 2-Oxoglutarate + L-Tyrosine and L-Glutamate + 3-(4-Hydroxyphenyl)pyruvate. L-Tyrosine + 2-Oxoglutarate <=> 3-(4-Hydroxyphenyl)pyruvate + L-Glutamate (R00734, EC 2.6.1.1). Catalysed by aspartate aminotransferase: aspC.
2-Oxoglutarate => Succinyl-CoA. 2-Oxoglutarate + CoA + NAD+ <=> Succinyl-CoA + CO2 + NADH + H+ (R08549, EC 1.2.1.105). Catalysed by 2-oxoglutarate dehydrogenase E1 component: sucA (wYak_12050); dihydrolipoyl dehydrogenase: lpdA1 (wYak_02080), lpdA2 (wYak_04920); 2-oxoglutarate dehydrogenase E2 component (dihydrolipoamide succinyltransferase): sucB (wYak_10180).
2-Oxoadipate => Glutaryl-CoA. 2-Oxoadipate + CoA + NAD+ <=> Glutaryl-CoA + CO2 + NADH + H+ (R01933, EC 1.2.1.-). Catalysed by dihydrolipoyl dehydrogenase: lpdA1, lpdA2; 2-oxoglutarate dehydrogenase E2 component (dihydrolipoamide succinyltransferase): sucB.
Pyruvate => Acetyl-CoA. Pyruvate + CoA + NAD+ <=> Acetyl-CoA + CO2 + NADH + H+ (R00209, EC 1.2.1.104). Catalysed by pyruvate dehydrogenase E1 component subunit alpha: pdhA (wYak_01320); pyruvate dehydrogenase E1 component subunit beta: wYak_00850; dihydrolipoyl dehydrogenase: lpdA1, lpdA2; pyruvate dehydrogenase E2 component (dihydrolipoyllysine-residue acetyltransferase): aceF (wYak_08730).
3-Methyl-2-oxobutanoic acid => 2-Methylpropanoyl-CoA. 3-Methyl-2-oxobutanoic acid + CoA + NAD+ <=> 2-Methylpropanoyl-CoA + CO2 + NADH + H+ (R01210, EC 1.2.1.25). Catalysed by dihydrolipoyl dehydrogenase: lpdA1, lpdA2.
(S)-3-Methyl-2-oxopentanoic acid => (S)-2-Methylbutanoyl-CoA. (S)-3-Methyl-2-oxopentanoic acid + CoA + NAD+ <=> (S)-2-Methylbutanoyl-CoA + CO2 + NADH + H+ (R03171, EC 1.2.1.25). Catalysed by dihydrolipoyl dehydrogenase: lpdA1, lpdA2.
Oxaloacetate <=> L-Aspartate. L-Aspartate + 2-Oxoglutarate <=> Oxaloacetate + L-Glutamate (R00355, EC 2.6.1.1). Catalysed by aspartate aminotransferase: aspC.
4-Methyl-2-oxopentanoate => 3-Methylbutanoyl-CoA. 4-Methyl-2-oxopentanoate + CoA + NAD+ <=> 3-Methylbutanoyl-CoA + CO2 + NADH + H+ (R01651, EC 1.2.1.25). Catalysed by dihydrolipoyl dehydrogenase: lpdA1, lpdA2.

The pathway described above: 2-Oxocarboxylic acid metabolism - Wolbachia endosymbiont of Drosophila yakuba
KEGG pathway wey01210
Class: Pathway map

Modules complete in this genome
Citrate cycle, first carbon oxidation, oxaloacetate => 2-oxoglutarate (M00010)
Citrate cycle, second carbon oxidation, 2-oxoglutarate => oxaloacetate (M00011)
Pyruvate oxidation, pyruvate => acetyl-CoA (M00307)
